Escherichia coli UTI89 UPEC (Bhagyasri20/ScRNA_seq): Purine catabolism
Organism: Escherichia coli UTI89
4 reactions and 7 genes.
The model file names no subsystems; reactions are grouped by the subsystem or pathway that their identifiers have in BiGG, VMH, KEGG or MetaCyc, so a group may be only a fragment of its pathway.

reaction | equation | compartment | EC | gene rule | PMID
r0502: Xanthine:NAD+ Oxidoreductase | H2O + NAD+ + Xanthine => H+ + NADH + Urate | cytosol | - | 364106.8.peg.3223 and 364106.8.peg.3224 and 364106.8.peg.3225 | -
5AIZCDC: 5aizc decarboxylase | 5-amino-1-(5-phospho-D-ribosyl)imidazole-4-carboxylate + H+ => 5-amino-1-(5-phospho-D-ribosyl)imidazole + CO2 | cytosol | - | 364106.8.peg.656 and 364106.8.peg.657 | -
URDGLYAH: Ureidoglycine aminohydrolase | H2O + Ureidoglycine <=> Ammonium + (S)-Ureidoglycolate | cytosol | - | 364106.8.peg.650 | -
URDGLYCR: (S)-urdglyc[c]:nad[c]P+ oxidoreductase | NADP+ + (S)-Ureidoglycolate <=> H+ + NADPH + Oxalureate | cytosol | - | 364106.8.peg.651 | -